Novobiocin biosynthesis in Beijerinckia indica subsp. indica (strain ATCC 9039 / DSM 1715 / NCIB 8712)
Subsystem of Path2Models BMID000000140532, a genome-scale metabolic model of Beijerinckia indica subsp. indica (strain ATCC 9039 / DSM 1715 / NCIB 8712). It holds 2 reactions and 4 genes.
The model assigns no subsystems; reactions are grouped by the KEGG pathway of their KEGG reaction, so a group may be only a fragment of its pathway. Arrows are two-way because the pipeline did not curate directions.

1. L-tyrosine:2-oxoglutarate aminotransferase, EC 2.6.1.1, 2.6.1.5, 2.6.1.57, 2.6.1.9
   2-oxoglutarate + L-tyrosine zwitterion ⇌ 3-(4-hydroxyphenyl)pyruvate + L-glutamate  (intracellular)
   Genes: Bind_0079 or Bind_0307 or Bind_3600

2. Prephenate:NAD+ oxidoreductase(decarboxylating), EC 1.3.1.12, 1.3.1.43, 1.3.1.52
   prephenate + NAD(+) ⇌ NADH(2-) + CO(2) + 3-(4-hydroxyphenyl)pyruvate  (intracellular)
   Genes: Bind_0308

Genes: Bind_0079, Bind_0307, Bind_3600, Bind_0308